A KEGG organism pathway
Organism: Erythranthe guttata (spotted monkey flower) (Eukaryotes > Plants > Eudicots > Lopseed family)
Projected from a reference pathway through KEGG orthologs, so not all of it need apply to this organism.

## Reactions
* trans-Cinnamate => 4-Coumarate. trans-Cinnamate + [Reduced NADPH---hemoprotein reductase] + Oxygen <=> 4-Coumarate + [Oxidized NADPH---hemoprotein reductase] + H2O (R02253, EC 1.14.14.91). Catalysed by trans-cinnamate 4-monooxygenase: 105958605, C4H (105958637), 105958638, 105958639, 105962128.
* 6-Hydroxyhexanoic acid => Adipate semialdehyde. 6-Hydroxyhexanoic acid + NADP+ <=> Adipate semialdehyde + NADPH + H+ (R05231, EC 1.1.1.2). Catalysed by alcohol dehydrogenase (NADP+): CHLAKR (105952982), 105952983, 105952984.
* 1-Hydroxymethylnaphthalene => 1-Naphthaldehyde. 1-Hydroxymethylnaphthalene + NAD+ <=> 1-Naphthaldehyde + NADH + H+ (R06917, EC 1.1.1.1). Catalysed by S-(hydroxymethyl)glutathione dehydrogenase / alcohol dehydrogenase: HOT5 (105950203), 105950802, 105958776, 105977073.
* (2-Naphthyl)methanol => 2-Naphthaldehyde. (2-Naphthyl)methanol + NAD+ <=> 2-Naphthaldehyde + NADH + H+ (R06927, EC 1.1.1.1). Catalysed by S-(hydroxymethyl)glutathione dehydrogenase / alcohol dehydrogenase: HOT5, 105950802, 105958776, 105977073.
* Cinnamoyl-CoA => p-Coumaroyl-CoA. Cinnamoyl-CoA + [Reduced NADPH---hemoprotein reductase] + Oxygen <=> p-Coumaroyl-CoA + [Oxidized NADPH---hemoprotein reductase] + H2O (R08815, EC 1.14.14.91). Catalysed by trans-cinnamate 4-monooxygenase: 105958605, C4H, 105958638, 105958639, 105962128.

Name of this pathway: Degradation of aromatic compounds - Erythranthe guttata (spotted monkey flower)
KEGG pathway egt01220
Class: Pathway map

Microorganisms are known to be capable of degrading diverse chemical substances including man-made chemicals in the environment that are mostly aromatic compounds. This diagram illustrates combination patterns of reaction modules for biodegradation of aromatic compounds, consisting of three main types of ring dihydroxylation modules, followed by meta- or ortho-cleavage modules, together with an optional preprocessing module for converting methyl group to carboxyl group on the aromatic ring.
